formaldehyde oxidation VII (THF pathway) in an organism or community that the file does not name
Subsystem of bin_026 (David-Lee86/min-com-choc), a genome-scale metabolic model of an organism or community that the file does not name. It holds 4 reactions and 4 genes.

1. formaldehyde thf binding (RXN-2881)
   formaldehyde + a tetrahydrofolate => a 5,10-methylenetetrahydrofolate + H2O  (cytosol)

2. 5,10-methylenetetrahydrofolate:NADP+ oxidoreductase (METHYLENETHFDEHYDROG-NADP-RXN)
   a 5,10-methylenetetrahydrofolate + NADP+ <=> a 5,10-methenyltetrahydrofolate + NADPH  (cytosol)
   Genes: bin_026_contig55_8373_9224_-

3. 5,10-Methenyltetrahydrofolate 5-hydrolase(decyclizing) (METHENYLTHFCYCLOHYDRO-RXN)
   a 5,10-methenyltetrahydrofolate + H2O <=> an N10-formyltetrahydrofolate + H+  (cytosol)
   Genes: bin_026_contig55_8373_9224_-

4. 10-Formyltetrahydrofolate amidohydrolase (FORMYLTHFDEFORMYL-RXN)
   an N10-formyltetrahydrofolate + H2O => a tetrahydrofolate + formate + H+  (cytosol)
   Genes: (bin_026_contig328_13249_13932_+) or (bin_026_contig134_10755_11219_-) or (bin_026_contig260_1_195_-)